. (ModelSEED/MicrobiomeNotebooks): Transport
Organism: Clostridium sporogenes ATCC 15579
130 reactions and 201 genes.
The model file names no subsystems; reactions are grouped by the subsystem or pathway that their identifiers have in BiGG, VMH, KEGG or MetaCyc, so a group may be only a fragment of its pathway.

- H+ [extracellular] + Adenosine [extracellular] ⇌ H+ [cytosol] + Adenosine [cytosol]. ADNt2r, encoded by IBJDOL_03240.
- H+ [extracellular] + Nitrite [extracellular] ⇌ H+ [cytosol] + Nitrite [cytosol]. nitrite transport in via proton symport, reversible, encoded by IBJDOL_05100.
- H2O [cytosol] + ATP [cytosol] + L-methionine R-oxide [extracellular] → ADP [cytosol] + Phosphate [cytosol] + H+ [cytosol] + L-methionine R-oxide [cytosol]. L-methionine R-oxide transport via ABC system, encoded by (IBJDOL_05850 or IBJDOL_05855 or IBJDOL_08070) and (IBJDOL_05845 or IBJDOL_08065).
- H2O [cytosol] + ATP [cytosol] + Pb [cytosol] → ADP [cytosol] + Phosphate [cytosol] + H+ [cytosol] + Pb [extracellular]. Lead (Pb+2) ABC transporter, encoded by IBJDOL_02635 or IBJDOL_06955 or IBJDOL_06965 or IBJDOL_07045.
- H+ [extracellular] + ARSENOBETAINE [extracellular] ⇌ H+ [cytosol] + ARSENOBETAINE [cytosol]. arsenobetaine transport in via proton symport, encoded by IBJDOL_06055.
- Phosphoenolpyruvate [cytosol] + Salicin [extracellular] ⇌ Pyruvate [cytosol] + Salicin-6P [cytosol]. salicin transport via PEP:Pyr PTS, encoded by IBJDOL_17825.
- Phosphoenolpyruvate [cytosol] + GLUM [extracellular] ⇌ Pyruvate [cytosol] + D-Glucosamine phosphate [cytosol]. D-glucosamine transport via PEP:Pyr PTS, encoded by IBJDOL_17825.
- Phosphoenolpyruvate [cytosol] + D-Fructose [extracellular] ⇌ Pyruvate [cytosol] + D-fructose-1-phosphate [cytosol]. D-fructose transport via PEP:Pyr PTS, encoded by IBJDOL_17825.
- Phosphoenolpyruvate [cytosol] + D-Mannitol [extracellular] ⇌ Pyruvate [cytosol] + D-mannitol-1-phosphate [cytosol]. mannitol transport via PEP:Pyr PTS, encoded by IBJDOL_17825.
- Phosphoenolpyruvate [cytosol] + Maltose [extracellular] ⇌ Pyruvate [cytosol] + maltose-6-phosphate [cytosol]. maltose transport via PEP:Pyr PTS, encoded by IBJDOL_01630 and IBJDOL_17825 and (IBJDOL_01575 or IBJDOL_01620 or IBJDOL_01680 or IBJDOL_08640) and (IBJDOL_01575 or IBJDOL_01620 or IBJDOL_01680 or IBJDOL_08640).
- Phosphoenolpyruvate [cytosol] + Sucrose [extracellular] ⇌ Pyruvate [cytosol] + 6-Phosphosucrose [cytosol]. sucrose transport via PEP:Pyr PTS, encoded by IBJDOL_17825.
- Phosphoenolpyruvate [cytosol] + Dulcose [extracellular] ⇌ Pyruvate [cytosol] + Galactitol 1-phosphate [cytosol]. Galactitol transport via PEP:Pyr PTS, encoded by IBJDOL_17825.
- Phosphoenolpyruvate [cytosol] + N-Acetyl-D-glucosamine [extracellular] ⇌ Pyruvate [cytosol] + N-Acetyl-D-glucosamine 6-phosphate [cytosol]. N-Acetyl-D-glucosamine transport via PEP:Pyr PTS, encoded by IBJDOL_17825.
- Phosphoenolpyruvate [cytosol] + Ursin [extracellular] ⇌ Pyruvate [cytosol] + Arbutin-6P [cytosol]. arbutin transport via PEP:Pyr PTS, encoded by IBJDOL_17825.
- Phosphoenolpyruvate [cytosol] + D-Mannose [extracellular] ⇌ Pyruvate [cytosol] + D-mannose-6-phosphate [cytosol]. D-mannose transport via PEP:Pyr PTS, encoded by IBJDOL_17825.
- Phosphoenolpyruvate [cytosol] + TRHL [extracellular] ⇌ Pyruvate [cytosol] + Trehalose 6-phosphate [cytosol]. trehalose transport via PEP:Pyr PTS, encoded by IBJDOL_10280 and IBJDOL_17825 and IBJDOL_10280.
- Phosphoenolpyruvate [cytosol] + CELB [extracellular] ⇌ Pyruvate [cytosol] + cellobiose 6-phoshate [cytosol]. cellobiose transport via PEP:Pyr PTS, encoded by IBJDOL_17340 and IBJDOL_17335 and IBJDOL_17350 and IBJDOL_17335.
- Pyruvate [extracellular] + H+ [extracellular] ⇌ Pyruvate [cytosol] + H+ [cytosol]. pyruvate reversible transport via proton symport, no gene assigned.
- H2O [cytosol] + ATP [cytosol] + Ca2+ [cytosol] → ADP [cytosol] + Phosphate [cytosol] + Ca2+ [extracellular] + H+ [cytosol]. calcium efflux  via ABC system (EC 3.6.3.-, 3.6.3.8, 7.2.2.h), encoded by IBJDOL_04135.
- H2O [cytosol] + ATP [cytosol] + Cd2+ [cytosol] → ADP [cytosol] + Phosphate [cytosol] + H+ [cytosol] + Cd2+ [extracellular]. Cadmium-translocating P-type ATPase (EC 3.6.3.3, 3.6.3.46, 3.A.3.-.-), encoded by IBJDOL_02635 or IBJDOL_06955 or IBJDOL_06965 or IBJDOL_07045.
- H+ [extracellular] + Inosine [extracellular] ⇌ H+ [cytosol] + Inosine [cytosol]. INSt2r, encoded by IBJDOL_03240.
- H2O [cytosol] + ATP [cytosol] + Glycerol-3-phosphate [extracellular] → ADP [cytosol] + Phosphate [cytosol] + H+ [cytosol] + Glycerol-3-phosphate [cytosol]. ATP phosphohydrolase (glycerol-3-phosphate-importing) (EC 3.6.3.20, 7.6.2.j), encoded by IBJDOL_08135 and IBJDOL_08150.
- H+ [extracellular] + Glycerol-3-phosphate [extracellular] ⇌ H+ [cytosol] + Glycerol-3-phosphate [cytosol]. glycerol-3-phosphate transport in via proton symport, encoded by IBJDOL_05790.
- L-Glutamate [extracellular] + Na+ [extracellular] ⇌ L-Glutamate [cytosol] + Na+ [cytosol]. Na+/glutamate symport, encoded by IBJDOL_03085 or IBJDOL_10150 or IBJDOL_01315 or IBJDOL_03695 or IBJDOL_16840 or IBJDOL_17660.
- L-Glutamate [extracellular] + H+ [extracellular] ⇌ L-Glutamate [cytosol] + H+ [cytosol]. GLUt2, encoded by IBJDOL_01315 or IBJDOL_16840 or IBJDOL_17660.
- H+ [extracellular] + Cytidine [extracellular] ⇌ H+ [cytosol] + Cytidine [cytosol]. Transport of cytidine, extracellular, encoded by IBJDOL_03240.
- H2O [cytosol] + ATP [cytosol] + L-Leucine [extracellular] → ADP [cytosol] + Phosphate [cytosol] + H+ [cytosol] + L-Leucine [cytosol]. nonpolar-amino-acid-transporting ATPase (EC 3.6.3.22), encoded by IBJDOL_02535 and IBJDOL_02515 and IBJDOL_02520 and IBJDOL_02535 and IBJDOL_02525 and IBJDOL_02530.
- H+ [extracellular] + Thymidine [extracellular] ⇌ H+ [cytosol] + Thymidine [cytosol]. Transport of thymidine, extracellular, encoded by IBJDOL_03240.
- H+ [extracellular] + chromate [cytosol] ⇌ H+ [cytosol] + chromate [extracellular]. chromate transport out via proton antiport (EC 2.A.51.-.-), encoded by IBJDOL_02925 or IBJDOL_02930.
- H2O [cytosol] + ATP [cytosol] + Cys-Gly [extracellular] → ADP [cytosol] + Phosphate [cytosol] + H+ [cytosol] + Cys-Gly [cytosol]. oligopeptide-transporting ATPase (EC 3.6.3.23, 3.A.1.5.-), encoded by IBJDOL_09025 and (IBJDOL_03575 or IBJDOL_09020) and IBJDOL_03580 and IBJDOL_04395.
- H+ [extracellular] + GLCN [extracellular] ⇌ H+ [cytosol] + GLCN [cytosol]. D-gluconate transport via proton symport, reversible, encoded by IBJDOL_11450.
- H2O [cytosol] + ATP [cytosol] + hexanesulfonate [extracellular] → ADP [cytosol] + Phosphate [cytosol] + H+ [cytosol] + hexanesulfonate [cytosol]. hexanesulfonate transport via ABC system, encoded by IBJDOL_16670 and IBJDOL_11690.
- H+ [extracellular] + K+ [extracellular] ⇌ H+ [cytosol] + K+ [cytosol]. potassium irreversible transport via proton symporter (EC 2.A.37.-.-), encoded by IBJDOL_07075 or IBJDOL_07070.
- H2O [cytosol] + ATP [cytosol] + Phosphate [extracellular] → ADP [cytosol] + 2 Phosphate [cytosol] + H+ [cytosol]. phosphate-transporting ATPase (EC 3.6.3.27, 3.A.1.7.-, 7.3.2.1), encoded by ((IBJDOL_02145 or IBJDOL_12740) and (IBJDOL_02130 or IBJDOL_12755) and (IBJDOL_02140 or IBJDOL_12745) and (IBJDOL_02135 or IBJDOL_12750)) or IBJDOL_01240 or IBJDOL_02530 or IBJDOL_03170 or IBJDOL_03260 or IBJDOL_03380 or IBJDOL_03410 or IBJDOL_03565 or IBJDOL_03720 or IBJDOL_04190 or IBJDOL_04515 or IBJDOL_05160 or IBJDOL_05645 or IBJDOL_05650 or IBJDOL_05965 or IBJDOL_06155 or IBJDOL_06195 or IBJDOL_06400 or IBJDOL_06420 or IBJDOL_06445 or IBJDOL_06635 or IBJDOL_06995 or IBJDOL_07170 or IBJDOL_07200 or IBJDOL_07345 or IBJDOL_07555 or IBJDOL_08060 or IBJDOL_08115 or IBJDOL_08135 or IBJDOL_08245 or IBJDOL_08290 or IBJDOL_08615 or IBJDOL_08620 or IBJDOL_09125 or IBJDOL_09495 or IBJDOL_09955 or IBJDOL_10550 or IBJDOL_11080 or IBJDOL_11685 or IBJDOL_11940 or IBJDOL_14260 or IBJDOL_14630 or IBJDOL_16110 or IBJDOL_16250 or IBJDOL_16645 or IBJDOL_17240 or IBJDOL_17410.
- H2O [cytosol] + ATP [cytosol] + L-Methionine [extracellular] → ADP [cytosol] + Phosphate [cytosol] + L-Methionine [cytosol] + H+ [cytosol]. nonpolar-amino-acid-transporting ATPase (EC 3.6.3.22), encoded by (IBJDOL_05840 or IBJDOL_08060) and (IBJDOL_05850 or IBJDOL_05855 or IBJDOL_08070) and (IBJDOL_05845 or IBJDOL_08065).
- H+ [extracellular] + Citrate [extracellular] ⇌ H+ [cytosol] + Citrate [cytosol]. Transport of citrate, extracellular (EC 2.A.1.6.-), encoded by IBJDOL_02750.
- H+ [extracellular] + Deoxyadenosine [extracellular] ⇌ H+ [cytosol] + Deoxyadenosine [cytosol]. Transport of deoxyadenosine, extracellular, encoded by IBJDOL_03240.
- H+ [extracellular] + Uridine [extracellular] ⇌ H+ [cytosol] + Uridine [cytosol]. Uridine permease, encoded by IBJDOL_03240.
- H+ [extracellular] + Deoxycytidine [extracellular] ⇌ H+ [cytosol] + Deoxycytidine [cytosol]. Transport of deoxycytidine, extracellular, encoded by IBJDOL_03240.
- H2O [cytosol] + ATP [cytosol] + ethanesulfonate [extracellular] → ADP [cytosol] + Phosphate [cytosol] + H+ [cytosol] + ethanesulfonate [cytosol]. ethanesulfonate transport via ABC system, encoded by IBJDOL_16670 and IBJDOL_11690.
- H2O [cytosol] + ATP [cytosol] + Taurine [extracellular] → ADP [cytosol] + Phosphate [cytosol] + H+ [cytosol] + Taurine [cytosol]. ATP phosphohydrolase (taurine-importing) (EC 3.6.3.36, 3.A.1.17.-), encoded by IBJDOL_16670 and IBJDOL_11690.
- H2O [cytosol] + ATP [cytosol] + Spermidine [extracellular] → ADP [cytosol] + Phosphate [cytosol] + H+ [cytosol] + Spermidine [cytosol]. spermidine transport via ABC system (EC 3.6.3.31), encoded by IBJDOL_03075 and IBJDOL_03075 and (IBJDOL_03065 or IBJDOL_04710 or IBJDOL_16270) and IBJDOL_03070 and IBJDOL_03065.
- H2O [cytosol] + ATP [cytosol] + Ferrichrome [extracellular] → ADP [cytosol] + Phosphate [cytosol] + H+ [cytosol] + Ferrichrome [cytosol]. ferrichrome transport via ABC system, encoded by IBJDOL_03775 and IBJDOL_03790.
- H2O [cytosol] + ATP [cytosol] + D-Methionine [extracellular] → ADP [cytosol] + Phosphate [cytosol] + H+ [cytosol] + D-Methionine [cytosol]. D-methionine transport via ABC system (EC 7.4.2.j), encoded by (IBJDOL_05850 or IBJDOL_05855 or IBJDOL_08070) and (IBJDOL_05845 or IBJDOL_08065).
- L-Aspartate [extracellular] + H+ [extracellular] ⇌ L-Aspartate [cytosol] + H+ [cytosol]. Aspartate-H+ symport, encoded by IBJDOL_01315 or IBJDOL_16840 or IBJDOL_17660.
- L-Alanine [extracellular] + H+ [extracellular] ⇌ L-Alanine [cytosol] + H+ [cytosol]. L-alanine transport in via proton symport, encoded by IBJDOL_05920 or IBJDOL_05925 or IBJDOL_06655 or IBJDOL_06905 or IBJDOL_08520 or IBJDOL_12950 or IBJDOL_12955 or IBJDOL_14555.
- L-Alanine [extracellular] + Na+ [extracellular] ⇌ L-Alanine [cytosol] + Na+ [cytosol]. Alanine-Sodium symporter, encoded by IBJDOL_05920 or IBJDOL_05925 or IBJDOL_06655 or IBJDOL_06905 or IBJDOL_08520 or IBJDOL_12950 or IBJDOL_12955 or IBJDOL_14555.
- H2O [cytosol] + ATP [cytosol] + Gly-Cys [extracellular] → ADP [cytosol] + Phosphate [cytosol] + H+ [cytosol] + Gly-Cys [cytosol]. Gly-Cys ABC transporters (EC 3.A.1.5.-), encoded by (IBJDOL_07340 or IBJDOL_16160) and (IBJDOL_03565 or IBJDOL_07345 or IBJDOL_16155).
- H2O [cytosol] + ATP [cytosol] + Putrescine [extracellular] → ADP [cytosol] + Phosphate [cytosol] + H+ [cytosol] + Putrescine [cytosol]. putrescine transport via ABC system (EC 3.6.3.31), encoded by IBJDOL_03075 and IBJDOL_03075 and (IBJDOL_03065 or IBJDOL_04710 or IBJDOL_16270) and IBJDOL_03070 and IBJDOL_03065.
- H+ [extracellular] + XAN [extracellular] ⇌ H+ [cytosol] + XAN [cytosol]. Xanthine ion-coupled transport (EC 2.A.40.-.-), encoded by IBJDOL_11330 or IBJDOL_14475 or IBJDOL_01765.
- H+ [extracellular] + Riboflavin [extracellular] ⇌ H+ [cytosol] + Riboflavin [cytosol]. riboflavin transport in via proton symport, encoded by IBJDOL_01025.
- H2O [cytosol] + ATP [cytosol] + L-Cysteine [extracellular] → ADP [cytosol] + Phosphate [cytosol] + H+ [cytosol] + L-Cysteine [cytosol]. ATP phosphohydrolase (polar-amino-acid-importing) (EC 3.6.3.21), encoded by IBJDOL_07165.
- H+ [extracellular] + D-Alanine [extracellular] ⇌ H+ [cytosol] + D-Alanine [cytosol]. D-alanine transport via proton symport (EC 2.A.3.1.-), encoded by IBJDOL_05920 or IBJDOL_05925 or IBJDOL_06655 or IBJDOL_06905 or IBJDOL_08520 or IBJDOL_12950 or IBJDOL_12955 or IBJDOL_14555.
- H2O [cytosol] + ATP [cytosol] + Thyminose [extracellular] → ADP [cytosol] + Phosphate [cytosol] + H+ [cytosol] + Thyminose [cytosol]. monosaccharide-transporting ATPase (EC 3.6.3.17), encoded by IBJDOL_06750.
- H2O [cytosol] + ATP [cytosol] + Maltose [extracellular] → ADP [cytosol] + Phosphate [cytosol] + H+ [cytosol] + Maltose [cytosol]. Maltose-ABC transport (EC 3.6.3.18, 3.6.3.19, 3.A.1.1.-), encoded by IBJDOL_05955 or IBJDOL_08140.
- H2O [cytosol] + ATP [cytosol] + Isethionate [extracellular] → ADP [cytosol] + Phosphate [cytosol] + H+ [cytosol] + Isethionate [cytosol]. Isethionate transport via ABC system, encoded by IBJDOL_16670 and IBJDOL_11690.
- H2O [cytosol] + ATP [cytosol] + butanesulfonate [extracellular] → ADP [cytosol] + Phosphate [cytosol] + H+ [cytosol] + butanesulfonate [cytosol]. butanesulfonate transport via ABC system, encoded by IBJDOL_16670 and IBJDOL_11690.
- L-Tryptophan [extracellular] + H+ [extracellular] ⇌ L-Tryptophan [cytosol] + H+ [cytosol]. L-tryptophan transport in via proton symport (EC 2.A.3.1.-), encoded by IBJDOL_14640.
- H+ [cytosol] + Na+ [extracellular] ⇌ H+ [extracellular] + Na+ [cytosol]. Proton sodium antiport, encoded by IBJDOL_02000 or IBJDOL_02355 or IBJDOL_10265 or IBJDOL_13885 or IBJDOL_09365.
- H+ [extracellular] + BET [extracellular] ⇌ H+ [cytosol] + BET [cytosol]. Glycine betaine transport via proton symport, reversible (EC 2.A.1.6.-), encoded by IBJDOL_06055.
- H2O [cytosol] + ATP [cytosol] + L-Methionine S-oxide [extracellular] → ADP [cytosol] + Phosphate [cytosol] + H+ [cytosol] + L-Methionine S-oxide [cytosol]. L-methionine S-oxide transport via ABC system, encoded by (IBJDOL_05850 or IBJDOL_05855 or IBJDOL_08070) and (IBJDOL_05845 or IBJDOL_08065).
- H2O [cytosol] + ATP [cytosol] + L-Cysteate [extracellular] → ADP [cytosol] + Phosphate [cytosol] + H+ [cytosol] + L-Cysteate [cytosol]. cysteate transport via ABC system, encoded by IBJDOL_16670 and IBJDOL_11690.
- D-Glucose [extracellular] + Phosphoenolpyruvate [cytosol] → Pyruvate [cytosol] + D-glucose-6-phosphate [cytosol]. D-glucose transport via PEP:Pyr PTS, encoded by IBJDOL_01630 and (IBJDOL_01575 or IBJDOL_01620 or IBJDOL_01680 or IBJDOL_08640) and IBJDOL_07115 and (IBJDOL_11185 or IBJDOL_11200) and (IBJDOL_01575 or IBJDOL_01620 or IBJDOL_01680 or IBJDOL_08640) and (IBJDOL_01590 or IBJDOL_01690 or IBJDOL_07115 or IBJDOL_14240) and (IBJDOL_01590 or IBJDOL_01690 or IBJDOL_14240) and IBJDOL_12115 and IBJDOL_07115 and IBJDOL_17825.
- H2O [cytosol] + ATP [cytosol] + Fe(III)dicitrate [extracellular] → ADP [cytosol] + Phosphate [cytosol] + H+ [cytosol] + Fe(III)dicitrate [cytosol]. Fe(III)dicitrate-ABC transport (EC 3.6.3.34, 7.2.2.r), encoded by IBJDOL_03775 or IBJDOL_03780.
- Phosphate [extracellular] + 3 Na+ [extracellular] → Phosphate [cytosol] + 3 Na+ [cytosol]. phosphate transport in/out via three Na+ symporter (EC 2.A.58.-.-), encoded by IBJDOL_17855.
- H2O [cytosol] + ATP [cytosol] + MOPS [extracellular] → ADP [cytosol] + Phosphate [cytosol] + H+ [cytosol] + MOPS [cytosol]. MOPS transport via ABC system, encoded by IBJDOL_16670 and IBJDOL_11690.
- H+ [extracellular] + HYXN [extracellular] ⇌ H+ [cytosol] + HYXN [cytosol]. Hypoxanthine ion-coupled transport, encoded by IBJDOL_08960 or IBJDOL_10385.
- H2O [cytosol] + ATP [cytosol] + Sulfoacetate [extracellular] → ADP [cytosol] + Phosphate [cytosol] + H+ [cytosol] + Sulfoacetate [cytosol]. sulfoacetate transport via ABC system, encoded by IBJDOL_16670 and IBJDOL_11690.
- Mg [cytosol] ⇌ Mg [extracellular]. magnesium transport in/out via permease (no H+) (EC 1.A.35.-.-), encoded by IBJDOL_00375 or IBJDOL_06025 or IBJDOL_13100.
- Sulfate [extracellular] + H+ [extracellular] ⇌ Sulfate [cytosol] + H+ [cytosol]. sulfate transport in via proton symport (EC 2.A.53.-.-), encoded by IBJDOL_17255.
- 4 Sulfate [cytosol] + 20 H+ [extracellular] + 7 Cytochrome c2+ [cytosol] → 10 H2O [cytosol] + Tetrathionate [cytosol] + 7 Cytochrome c3+ [cytosol]. Tetrathionate oxidase, cytochrome-c reducing, no gene assigned.
- H+ [extracellular] + Tetrathionate [extracellular] ⇌ H+ [cytosol] + Tetrathionate [cytosol]. Tetrathionate transport in via proton symport, no gene assigned.
- H2O [cytosol] + ATP [cytosol] + L-Isoleucine [extracellular] → ADP [cytosol] + Phosphate [cytosol] + H+ [cytosol] + L-Isoleucine [cytosol]. nonpolar-amino-acid-transporting ATPase (EC 3.6.3.22), encoded by IBJDOL_02535 and IBJDOL_02515 and IBJDOL_02520 and IBJDOL_02535 and IBJDOL_02525 and IBJDOL_02530.
- H2O [cytosol] + ATP [cytosol] + BIOT [extracellular] → ADP [cytosol] + Phosphate [cytosol] + H+ [cytosol] + BIOT [cytosol]. Biotin ABC transporter, encoded by IBJDOL_04845 or IBJDOL_11780.
- H2O [cytosol] + ATP [cytosol] + Vitamin B12 [extracellular] → ADP [cytosol] + Phosphate [cytosol] + H+ [cytosol] + Vitamin B12 [cytosol]. Vitamin ABC transport, encoded by (IBJDOL_01745 or IBJDOL_05150 or IBJDOL_05190 or IBJDOL_07190) and (IBJDOL_01755 or IBJDOL_05180 or IBJDOL_07200) and (IBJDOL_01750 or IBJDOL_05185 or IBJDOL_07195).
- H2O [cytosol] + ATP [cytosol] + methanesulfonate [extracellular] → ADP [cytosol] + Phosphate [cytosol] + H+ [cytosol] + methanesulfonate [cytosol]. methanesulfonate transport via ABC system, encoded by IBJDOL_16670 and IBJDOL_11690.
- H+ [extracellular] + Uracil [extracellular] ⇌ H+ [cytosol] + Uracil [cytosol]. Uracil permease (EC 2.A.40.-.-), encoded by IBJDOL_07970 or IBJDOL_14475 or IBJDOL_01765 or IBJDOL_07970.
- H2O [cytosol] + ATP [cytosol] + L-Glutamine [extracellular] → ADP [cytosol] + Phosphate [cytosol] + L-Glutamine [cytosol] + H+ [cytosol]. ATP phosphohydrolase (polar-amino-acid-importing) (EC 3.6.3.21, 7.4.2.1), encoded by IBJDOL_07635.
- H2O [cytosol] + ATP [cytosol] + L-Valine [extracellular] → ADP [cytosol] + Phosphate [cytosol] + H+ [cytosol] + L-Valine [cytosol]. nonpolar-amino-acid-transporting ATPase (EC 3.6.3.22), encoded by IBJDOL_02535 and IBJDOL_02515 and IBJDOL_02520 and IBJDOL_02535 and IBJDOL_02525 and IBJDOL_02530.
- K+ [cytosol] → K+ [extracellular]. Potassium uptake (EC 1.A.1.-.-), encoded by IBJDOL_18975.
- H2O [cytosol] + ATP [cytosol] + Thiamin [extracellular] → ADP [cytosol] + Phosphate [cytosol] + H+ [cytosol] + Thiamin [cytosol]. thiamine transport via ABC system (EC 7.6.2.p), encoded by IBJDOL_10190 or IBJDOL_10195.
- H2O [cytosol] + ATP [cytosol] + Calomide [extracellular] → ADP [cytosol] + Phosphate [cytosol] + H+ [cytosol] + Calomide [cytosol]. Adenosylcobalamin transport via ABC system (periplasm) (EC 3.6.3.33), encoded by (IBJDOL_01745 or IBJDOL_05150 or IBJDOL_05190 or IBJDOL_07190) and (IBJDOL_01755 or IBJDOL_05180 or IBJDOL_07200) and (IBJDOL_01750 or IBJDOL_05185 or IBJDOL_07195).
- H2O [cytosol] + ATP [cytosol] + Ala-Ala [extracellular] → ADP [cytosol] + Phosphate [cytosol] + H+ [cytosol] + Ala-Ala [cytosol]. D-alanyl-D-alanine (DalaDala) transport via ABC system (periplasm) (EC 3.6.3.23), encoded by IBJDOL_09025 and (IBJDOL_03575 or IBJDOL_09020) and IBJDOL_03580 and IBJDOL_04395.
- Phosphoenolpyruvate [cytosol] + Sorbitol [extracellular] → Pyruvate [cytosol] + D-mannitol-1-phosphate [cytosol]. D-sorbitol transport via PEP:Pyr PTS (periplasm), encoded by IBJDOL_17710 and IBJDOL_17715 and IBJDOL_17715 and IBJDOL_17710 and IBJDOL_17705 and IBJDOL_17705.
- Phosphoenolpyruvate [cytosol] + N-Acetylmuramate [extracellular] → Pyruvate [cytosol] + MurNAc 6-phosphate [cytosol]. N-acetylmuramate transport via PEP:Pyr PTS (periplasm), encoded by IBJDOL_07240 and IBJDOL_07240.
- H+ [extracellular] + Deoxyuridine [extracellular] ⇌ H+ [cytosol] + Deoxyuridine [cytosol]. deoxyuridine transport in via proton symport (periplasm), encoded by IBJDOL_03240.
- H2O [cytosol] + ATP [cytosol] + K+ [extracellular] → ADP [cytosol] + Phosphate [cytosol] + H+ [cytosol] + K+ [cytosol]. K(+)-importing ATPase (EC 3.6.3.10, 3.6.3.12, 7.2.2.d), encoded by IBJDOL_17300 and IBJDOL_17305 and IBJDOL_17310.
- H2O [cytosol] + ATP [cytosol] + Cbl [extracellular] → ADP [cytosol] + Phosphate [cytosol] + H+ [cytosol] + Cbl [cytosol]. Cob(1)alamin transport via ABC system (periplasm) (EC 3.6.3.33), encoded by (IBJDOL_01745 or IBJDOL_05150 or IBJDOL_05190 or IBJDOL_07190) and (IBJDOL_01755 or IBJDOL_05180 or IBJDOL_07200) and (IBJDOL_01750 or IBJDOL_05185 or IBJDOL_07195).
- H+ [extracellular] + Deoxyinosine [extracellular] ⇌ H+ [cytosol] + Deoxyinosine [cytosol]. deoxyinosine transport in via proton symport (periplasm), encoded by IBJDOL_03240.
- H+ [extracellular] + Deoxyguanosine [extracellular] ⇌ H+ [cytosol] + Deoxyguanosine [cytosol]. deoxyguanosine transport in via proton symport (periplasm), encoded by IBJDOL_03240.
- L-Arginine [extracellular] + Ornithine [cytosol] ⇌ L-Arginine [cytosol] + Ornithine [extracellular]. arginine/ornithine antiporter (periplasm), encoded by IBJDOL_03460 or IBJDOL_04990 or IBJDOL_08565.
- Glycine [extracellular] + Na+ [extracellular] ⇌ Glycine [cytosol] + Na+ [cytosol]. glycine transport in via sodium symport (periplasm), encoded by IBJDOL_05920 or IBJDOL_05925 or IBJDOL_06905 or IBJDOL_12950 or IBJDOL_12955 or IBJDOL_14555.
- H2O [cytosol] + ATP [cytosol] + Hg2+ [cytosol] → ADP [cytosol] + Phosphate [cytosol] + H+ [cytosol] + Hg2+ [extracellular]. Mercury (Hg+2) ABC transporter (periplasm), encoded by IBJDOL_02635 or IBJDOL_06955 or IBJDOL_06965 or IBJDOL_07045.
- 2 H+ [cytosol] + 3 Na+ [cytosol] + 2 Reducedferredoxin [cytosol] + Methanophenazine [cytosol] ⇌ 2 H+ [extracellular] + 3 Na+ [extracellular] + 2 Oxidizedferredoxin [cytosol] + Dihydromethanophenazine [cytosol]. rxa45615_c, encoded by IBJDOL_02050 or IBJDOL_02045 or IBJDOL_02035 or IBJDOL_02055 or IBJDOL_02060 or IBJDOL_02040.
- MTTL [extracellular] ⇌ MTTL [cytosol]. Methanethiol Transport, no gene assigned.
- H2O [extracellular] ⇌ H2O [cytosol]. H2Ot5, no gene assigned.
- NH3 [extracellular] ⇌ NH3 [cytosol]. Ammonia transport via diffusion, no gene assigned.
- Acetate [extracellular] + H+ [extracellular] ⇌ Acetate [cytosol] + H+ [cytosol]. acetate reversible transport via proton symport (EC 2.A.1.13.-), no gene assigned.
- H2O [cytosol] + ATP [cytosol] + fe3 [extracellular] → ADP [cytosol] + Phosphate [cytosol] + H+ [cytosol] + fe3 [cytosol]. ATP phosphohydrolase (ferric-ion-transporting) (EC 3.6.3.30, 7.2.2.e), no gene assigned.
- O2 [extracellular] → O2 [cytosol]. O2 transport via diffusion, no gene assigned.
- BDOH [cytosol] ⇌ BDOH [extracellular]. (R,R)-butanediol transport, no gene assigned.
- CO2 [extracellular] ⇌ CO2 [cytosol]. CO2 transporter via diffusion, no gene assigned.
- Ethanol [cytosol] ⇌ Ethanol [extracellular]. ethanol transport via diffusion (extracellular to periplasm), no gene assigned.
- n-Butanol [cytosol] ⇌ n-Butanol [extracellular]. TrnRxn_cpd03662, no gene assigned.
- Acetaldehyde [cytosol] ⇌ Acetaldehyde [extracellular]. acetaldehyde transport via diffusion (extracellular to periplasm), no gene assigned.
- NO [cytosol] ⇌ NO [extracellular]. nitric oxide transport via diffusion (extracellular to periplasm), no gene assigned.
- H2 [cytosol] ⇌ H2 [extracellular]. hydrogen transport via diffusion (extracellular to periplasm), no gene assigned.
- Nitrous oxide [cytosol] ⇌ Nitrous oxide [extracellular]. nitrious oxide transport via diffusion (extracellular to periplasm), no gene assigned.
- H+ [extracellular] + D-Lactate [extracellular] ⇌ H+ [cytosol] + D-Lactate [cytosol]. D-lactate transport via proton symport (periplasm), no gene assigned.
- (R)-1,2-Propanediol [cytosol] ⇌ (R)-1,2-Propanediol [extracellular]. (R)-Propane-1,2-diol transport via diffusion (extracellular to periplasm), no gene assigned.
- H2S [cytosol] ⇌ H2S [extracellular]. h2s transport (periplasm), no gene assigned.
- Sulfite [cytosol] ⇌ Sulfite [extracellular]. sulfite transport via diffusion (extracellular to periplasm), no gene assigned.
- H2S2O3 [cytosol] ⇌ H2S2O3 [extracellular]. thiosulfate transport via diffusion (extracellular to periplasm), no gene assigned.
- H+ [extracellular] + Melibiose [extracellular] → Melibiose [cytosol] + H+ [cytosol]. melibiose transport in via symport, no gene assigned.
- H2O [cytosol] + ATP [cytosol] + Cu2+ [extracellular] → ADP [cytosol] + Phosphate [cytosol] + Cu2+ [cytosol] + H+ [cytosol]. Copper transport via ABC system, encoded by IBJDOL_02635 or IBJDOL_06955 or IBJDOL_06965 or IBJDOL_07045.
- H2O [cytosol] + ATP [cytosol] + Cu2+ [cytosol] → ADP [cytosol] + Phosphate [cytosol] + Cu2+ [extracellular] + H+ [cytosol]. Copper-transporting ATPase (EC 3.6.3.-, 3.6.3.4, 3.A.3.-.-), encoded by IBJDOL_02635 or IBJDOL_06955 or IBJDOL_06965 or IBJDOL_07045.
- H2O [cytosol] + ATP [cytosol] + Fe2+ [extracellular] → ADP [cytosol] + Phosphate [cytosol] + H+ [cytosol] + Fe2+ [cytosol]. iron (II) transport via ABC system, encoded by IBJDOL_05500 or IBJDOL_05815.
- Fe2+ [cytosol] ⇌ Fe2+ [extracellular]. iron (II) transport via diffusion (extracellular to periplasm), encoded by IBJDOL_05500 or IBJDOL_05815 or IBJDOL_04405 or IBJDOL_04410 or IBJDOL_05500.
- H2O [cytosol] + ATP [cytosol] + Zn2+ [extracellular] → ADP [cytosol] + Phosphate [cytosol] + Zn2+ [cytosol] + H+ [cytosol]. zinc transport via ABC system (EC 3.A.1.15.-, 7.2.2.s), encoded by (IBJDOL_07365 or IBJDOL_17100) and IBJDOL_07360 and IBJDOL_07355.
- H2O [cytosol] + ATP [cytosol] + Zn2+ [cytosol] ⇌ ADP [cytosol] + Phosphate [cytosol] + Zn2+ [extracellular] + H+ [cytosol]. Zn2+-exporting ATPase (EC 3.6.3.5, 7.2.2.j), encoded by IBJDOL_04135.
- Zn2+ [extracellular] + H+ [extracellular] → Zn2+ [cytosol] + H+ [cytosol]. Zn2+:proton symport, encoded by IBJDOL_06260 and IBJDOL_00825.
- H2O [cytosol] + ATP [cytosol] + Co2+ [extracellular] → ADP [cytosol] + Phosphate [cytosol] + H+ [cytosol] + Co2+ [cytosol]. Cobalt-ABC transport, encoded by IBJDOL_04910 and IBJDOL_04905 and IBJDOL_04900.
- Co2+ [cytosol] ⇌ Co2+ [extracellular]. cobalt (Co+2) transport via diffusion (extracellular to periplasm), encoded by IBJDOL_13100.
- H2O [cytosol] + ATP [cytosol] + D-Ribose [extracellular] → ADP [cytosol] + Phosphate [cytosol] + H+ [cytosol] + D-Ribose [cytosol]. monosaccharide-transporting ATPase (EC 3.6.3.17), encoded by IBJDOL_06750.
- H2O [cytosol] + ATP [cytosol] + D-Ribose [cytosol] → ADP [cytosol] + Phosphate [cytosol] + H+ [cytosol] + D-Ribose [extracellular]. D-ribose transport out via ABC system (EC 3.A.1.2.-), encoded by IBJDOL_06750.
- L-Lysine [cytosol] + H+ [extracellular] → L-Lysine [extracellular] + H+ [cytosol]. L-lysine transport out via proton antiport reversible, encoded by IBJDOL_05980 or IBJDOL_05985.
- L-Lysine [extracellular] + H+ [extracellular] + Cadaverine [cytosol] ⇌ L-Lysine [cytosol] + H+ [cytosol] + Cadaverine [extracellular]. Lysine/Cadaverine antiporter (periplasm), encoded by IBJDOL_02900 or IBJDOL_02905.
- L-Lysine [extracellular] + H+ [extracellular] ⇌ L-Lysine [cytosol] + H+ [cytosol]. L-lysine transport in via proton symport (periplasm), encoded by IBJDOL_01490.
- Formate [cytosol] + Oxalate [extracellular] ⇌ Formate [extracellular] + Oxalate [cytosol]. TRANS-RXN-213.ce, encoded by IBJDOL_08680.
- Formate [extracellular] + H+ [extracellular] ⇌ Formate [cytosol] + H+ [cytosol]. formate transport in via proton symport, no gene assigned.